AGORA2 Streptococcus thermophilus CNRZ1066: Purine catabolism
Organism: Streptococcus thermophilus CNRZ1066
10 reactions and 13 genes.

1. 5aizc decarboxylase, EC 4.1.1.21
   5-amino-1-(5-phospho-D-ribosyl)imidazole-4-carboxylate + proton => 5-amino-1-(5-phospho-D-ribosyl)imidazole + Carbon dioxide  (cytosol)
   Genes: (STR_RS00300 and STR_RS00295) or STR_RS00300 or STR_RS00295

2. 5-Hydroxyisourate amidohydrolase
   5-Hydroxyisourate + Water <=> 5-Hydroxy-2-oxo-4-ureido-2,5-dihydro-1H-imidazole-5-carboxylate + proton  (cytosol)
   Genes: STR_RS05105 or H0506_RS04990 [WP_011226005.1]

3. 5-Nucleotidase (IMP), EC 3.1.3.5, 3.1.3.99
   Water + IMP => Inosine + hydrogenphosphate  (cytosol)
   Genes: STR_RS04780 or H0506_RS04530 [WP_041827025.1] or STR_RS04785

4. Purine-Nucleoside Phosphorylase (Inosine), EC 2.4.2.1, 2.4.2.15
   Inosine + hydrogenphosphate <=> Hypoxanthine + alpha-D-Ribose 1-phosphate  (cytosol)
   Genes: (STR_RS05285 or STR_RS05270) or (WP_011227250.1 or WP_002948785.1)

5. Purine-Nucleoside Phosphorylase (Deoxyinosine), EC 2.4.2.1, 2.4.2.4
   Deoxyinosine + hydrogenphosphate <=> 2-Deoxy-D-ribose 1-phosphate + Hypoxanthine  (cytosol)
   Genes: (STR_RS05285 or STR_RS05270) or (WP_002948785.1 or WP_011227250.1)

6. Purine-Nucleoside Phosphorylase (Deoxyadenosine), EC 2.4.2.1
   2-deoxyadenosine + hydrogenphosphate <=> 2-Deoxy-D-ribose 1-phosphate + Adenine  (cytosol)
   Genes: (STR_RS05285 or STR_RS05270) or (WP_011227250.1 or WP_002948785.1)

7. Purine-Nucleoside Phosphorylase (Deoxyguanosine), EC 2.4.2.1, 2.4.2.4
   Deoxyguanosine + hydrogenphosphate <=> 2-Deoxy-D-ribose 1-phosphate + Guanine  (cytosol)
   Genes: (STR_RS05285 or STR_RS05270) or (WP_011227250.1 or WP_002948785.1)

8. Purine-Nucleoside Phosphorylase (Guanosine), EC 2.4.2.1, 2.4.2.15
   Guanosine + hydrogenphosphate <=> Guanine + alpha-D-Ribose 1-phosphate  (cytosol)
   Genes: (STR_RS05270 or STR_RS05285) or (WP_002948785.1 or WP_011227250.1)

9. Purine nucleoside:orthophosphate ribosyltransferase
   Nebularine + hydrogenphosphate <=> Purine + alpha-D-Ribose 1-phosphate  (cytosol)
   Genes: WP_002948785.1 or WP_011227250.1

10. xanthine phosphoribosyltransferase, EC 2.4.2.22, 2.4.2.8
   5-Phospho-alpha-D-ribose 1-diphosphate + Xanthine => Diphosphate + Xanthosine 5-phosphate  (cytosol)
   Genes: hpt [WP_002948598.1] or STR_RS00060